ethylene biosynthesis III (microbes) in an organism or community that the file does not name
Subsystem of filtered-Reactions.tbl (DriesClose/Validation-PaRMMoSaHN), a genome-scale metabolic model of an organism or community that the file does not name. It holds 3 reactions and 2 genes.

reaction | equation | compartment | EC | gene rule | PMID
rxn00068_c0: Fe2+:NAD+ oxidoreductase | NADH + 2 fe3 -> H+ + NAD + 2 Fe2+ | cytosol | 1.16.1.7 | - | -
rxn00206_c0: Superoxide:superoxide oxidoreductase | 2 H+ + 2 O2- -> O2 + H2O2 | cytosol | 1.15.1.1 | EABAIN_02245 | -
rxn14382_c0: L-methionine:2-oxo-acid aminotransferase | L-Methionine + 2-Oxo acid <-> H+ + 4-methylthio 2-oxobutyrate + L-Amino acid | cytosol | 2.6.1.88 | EABAIN_00200 | -

Genes: EABAIN_02245, EABAIN_00200